Organism: Saccharomyces cerevisiae S288C
Source: YMDB

Reactions of these enzymes among the pathway's metabolites:
1. PA(14:1(9Z)/14:1(11Z)) + Hydrogen Ion + Cytidine triphosphate => Pyrophosphate + CDP-DG(14:1(9Z)/14:1(11Z)); enzyme: Phosphatidate cytidylyltransferase (CDS1), Phosphatidate cytidylyltransferase, mitochondrial (TAM41)
2. CDP-DG(14:1(9Z)/14:1(11Z)) + Glycerol 3-phosphate => PGP(16:0/16:0) + Hydrogen Ion + Cytidine monophosphate; enzyme: CDP-diacylglycerol--glycerol-3-phosphate 3-phosphatidyltransferase (PGS1)
3. PGP(16:0/16:0) + water => phosphate + PG(16:0/16:0); enzyme: Phosphatidylglycerophosphatase GEP4, mitochondrial (GEP4)
4. PG(16:0/16:0) + CDP-DG(20:0/20:1(11Z)) => Cytidine monophosphate + Hydrogen Ion + CL(14:1(9Z)/14:1(11Z)/20:0/20:1(11Z)); enzyme: Cardiolipin synthase (CRD1)
5. CL(14:1(9Z)/14:1(11Z)/20:0/20:1(11Z)) => 1-MLCL(0:0/16:0/16:0/16:0); enzyme: Cld1p (N1P9W4)
6. 2-MLCL(16:0/16:0/16:0/0:0) => CL(14:1(9Z)/14:1(11Z)/20:0/20:1(11Z)); enzyme: Taz1p (N1NWI7)

Proteins:
Probable 1-acyl-sn-glycerol-3-phosphate acyltransferase (SLC1, YDL052C, P33333); Glycerol-3-phosphate O-acyltransferase 1 (GPT1, YBL011W, P32784); Glycerol-3-phosphate O-acyltransferase 2 (GPT2, YKR067W, P36148); Lysophospholipid acyltransferase (ALE1, YOR175C, Q08548); CDP-diacylglycerol--glycerol-3-phosphate 3-phosphatidyltransferase (PGS1, YCL004W, P25578); Phosphatidate cytidylyltransferase (CDS1, YBR029C, P38221); Cardiolipin synthase (CRD1, YDL142C, Q07560); Lipase 5 (TGL5, YOR081C, Q12043); Lipase 4 (TGL4, YKR089C, P36165); Phosphatidylglycerophosphatase GEP4, mitochondrial (GEP4, YHR100C, P38812); Taz1p (N1NWI7); Cld1p (N1P9W4); Mitochondrial distribution and morphology protein 35 (MDM35, YKL053C-A, O60200); Mitochondrial distribution and morphology protein 10 (MDM10, YAL010C, P18409); Maintenance of mitochondrial morphology protein 1 (MMM1, YLL006W, P41800); Mitochondrial distribution and morphology protein 34 (MDM34, YGL219C, P53083); Phosphatidate cytidylyltransferase, mitochondrial (TAM41, YGR046W, P53230); Protein UPS1, mitochondrial (UPS1, YLR193C, Q05776); Lysophosphatidic acid:oleoyl-CoA acyltransferase 1 (LOA1, YPR139C, Q06508); Mitochondrial distribution and morphology protein 12 (MDM12, YOL009C, Q92328)

Metabolites:
Coenzyme A; Glycerol 3-phosphate; Pyrophosphate; LPA(16:0/0:0); Cytidine triphosphate; Palmityl-CoA; Dihydroxyacetone phosphate; Cytidine monophosphate; NADPH; NADP; hexadec-2-enoyl-CoA; palmitoyl-CoA; hydron; water; phosphate; PA(16:0/16:1(9Z)); CL(14:1(9Z)/14:1(11Z)/20:0/20:1(11Z)); 1-MLCL(0:0/16:0/16:0/16:0); 2-MLCL(16:0/16:0/16:0/0:0); CDP-DG(14:1(9Z)/14:1(11Z)); CDP-DG(20:0/20:1(11Z)); PA(14:1(9Z)/14:1(11Z)); PGP(16:0/16:0); PG(16:0/16:0); Glycerone phosphate

Pathway: Cardiolipin Biosynthesis CL(14:1(9Z)/14:1(11Z)/20:0/20:1(11Z)) (PW010502)